Escherichia coli str. K-12 substr. MG1655 (cnapy-org/metabolic-pathway-maps): Glutamate metabolism
Organism: Escherichia coli str. K-12 substr. MG1655
5 reactions and 11 genes.

reaction | equation | compartment | EC | gene rule | PMID
GLNS: Glutamine synthetase | ATP + L-Glutamate + Ammonium -> ADP + L-Glutamine + H+ + Phosphate | cytosol | 6.3.1.2 | glnA or puuA | -
GLUN: Glutaminase | L-Glutamine + H2O -> L-Glutamate + Ammonium | cytosol | 1.4.1.13, 1.4.7.1, 3.5.1.2 | glsB or pabB or glsA or ansB | -
GLUDC: Glutamate Decarboxylase | L-Glutamate + H+ -> 4-Aminobutanoate + CO2 | cytosol | 4.1.1.15 | gadA or gadB | -
GLUDy: Glutamate dehydrogenase (NADP) | L-Glutamate + H2O + NADP+ <-> 2-Oxoglutarate + H+ + NADPH + Ammonium | cytosol | 1.4.1.13, 1.4.1.3, 1.4.1.4 | gdhA | -
GLUSy: Glutamate synthase (NADPH) | 2-Oxoglutarate + L-Glutamine + H+ + NADPH -> 2 L-Glutamate + NADP+ | cytosol | 1.4.1.13 | gltB and gltD | -